Pentose and glucuronate interconversions in Clostridium tyrobutyricum DSM 2637
Subsystem of AGORA2 Clostridium tyrobutyricum DSM 2637, a genome-scale metabolic model of Clostridium tyrobutyricum DSM 2637, version 2.01. It holds 6 reactions and 8 genes.

- L-arabinitol + Nicotinamide adenine dinucleotide phosphate <=> L-arabinose + proton + Nicotinamide adenine dinucleotide phosphate - reduced in the cytosol. L-arabinitol:NADP oxidoreductase (EC 1.1.1.21), encoded by g.207086.CDS.243.
- L-arabinose <=> L-Ribulose in the cytosol. L-arabinose isomerase (EC 5.3.1.4), encoded by g.207086.CDS.1793 or g.207086.CDS.2608.
- D-ribose <=> D-ribulose in the cytosol. D ribose aldose ketose isomerase, encoded by g.207086.CDS.1545.
- L-Ribulose 5-phosphate <=> L-Xylulose 5-phosphate in the cytosol. L-ribulose-5-phosphate 3-epimerase (EC 5.1.3.22, 5.-.-.-), encoded by 1121342.4.737_38.peg.
- Water + 2 Nicotinamide adenine dinucleotide + UDPglucose <=> 3 proton + 2 Nicotinamide adenine dinucleotide - reduced + UDP-D-glucuronate in the cytosol. UDPglucoseNAD+ oxidoreductase (EC 1.1.1.22), encoded by g.207086.CDS.2535.
- aldehydo-D-xylose <=> D-xylulose in the cytosol. xylose isomerase (EC 5.3.1.5), encoded by g.207086.CDS.1451 or g.207086.CDS.310.